One subsystem of model_modified (SysBioChalmers/EnzymeConstrained_humanModels), a genome-scale metabolic model of Homo sapiens: 7 reactions and 4 genes.

1. Dihydrolipoyl Dehydrogenase, EC 1.8.1.4
   2 H+ + lipoic acid + NADH <=> dihydrolipoamide + NAD+  (cytosol)
   Genes: DLD

2. HMR_6398, EC 2.7.7.63
   ATP + lipoic acid => lipoyl-AMP + PPi  (cytosol)
   Genes: LIPT1

3. HMR_6399, EC 2.7.7.63
   apoA1 + lipoyl-AMP => N6-(lipoyl)lysine + AMP  (cytosol)
   Genes: LIPT1

4. HMR_6400, EC 2.8.1.8, 2.3.1.181
   2 H+ + octanoyl-[ACP] + 2 PAPS + 2 SAM => 2 5-deoxyadenosine + lipoyl-[ACP] + 2 methionine + 2 PAP  (cytosol)
   Genes: LIAS or LIPT2

5. HMR_6401, EC 2.3.1.181
   apoA1 + lipoyl-[ACP] => [ACP] + N6-(lipoyl)lysine  (cytosol)
   Genes: LIPT2

6. HMR_6402, EC 2.3.1.181
   apoA1 + octanoyl-[ACP] => [ACP] + N6-(octanoyl)lysine  (cytosol)
   Genes: LIPT2

7. HMR_6403, EC 2.8.1.8
   N6-(octanoyl)lysine + 2 H+ + 2 PAPS + 2 SAM => N6-(lipoyl)lysine + 2 5-deoxyadenosine + 2 methionine + 2 PAP  (cytosol)
   Genes: LIAS

Subsystem: Lipoic acid metabolism